# Cardiolipin Biosynthesis CL(18:1(11Z)/22:1(13Z)/22:1(13Z)/22:1(13Z)) (SMP0099714, PW100737)

Organism: Drosophila melanogaster
Category: Metabolite Pathway / Metabolic

## Description
Cardiolipin (CL) is an important component of the inner mitochondrial membrane where it constitutes about 20% of the total lipid composition. It is essential for the optimal function of numerous enzymes that are involved in mitochondrial energy metabolism (Wikipedia). Cardiolipin biosynthesis occurs mainly in the mitochondria, but there also exists an alternative synthesis route for CDP-diacylglycerol that takes place in the endoplasmic reticulum. This second route may supplement this pathway. All membrane-localized enzymes are coloured dark green in the image. First, dihydroxyacetone phosphate (or glycerone phosphate) from glycolysis is used by the cytosolic enzyme glycerol-3-phosphate dehydrogenase [NAD(+)] to synthesize sn-glycerol 3-phosphate. Second, the mitochondrial outer membrane enzyme glycerol-3-phosphate acyltransferase esterifies an acyl-group to the sn-1 position of sn-glycerol 3-phosphate to form 1-acyl-sn-glycerol 3-phosphate (lysophosphatidic acid or LPA). Third, the enzyme 1-acyl-sn-glycerol-3-phosphate acyltransferase converts LPA into phosphatidic acid (PA or 1,2-diacyl-sn-glycerol 3-phosphate) by esterifying an acyl-group to the sn-2 position of the glycerol backbone. PA is then transferred to the inner mitochondrial membrane to continue cardiolipin synthesis. Fourth, magnesium-dependent phosphatidate cytidylyltransferase catalyzes the conversion of PA into CDP-diacylglycerol. Fifth, CDP-diacylglycerol--glycerol-3-phosphate 3-phosphatidyltransferase synthesizes phosphatidylglycerophosphate (PGP). Sixth, phosphatidylglycerophosphatase and protein-tyrosine phosphatase dephosphorylates PGP to form phosphatidylglycerol (PG). Last, cardiolipin synthase catalyzes the synthesis of cardiolipin by transferring a phosphatidyl group from a second CDP-diacylglycerol to PG. It requires a divalent metal cation cofactor.

## Proteins
Phosphatidate cytidylyltransferase (CdsA-RA, B6IDT4); BcDNA.GH07066 (mino, Q9Y137); 1-acyl-sn-glycerol-3-phosphate acyltransferase (Agpat1, Q9VYJ4); Glycerol-3-phosphate dehydrogenase [NAD(+)], cytoplasmic (Gpdh, Q9VML0); CDP-diacylglycerol--glycerol-3-phosphate 3-phosphatidyltransferase (PL D, Q9VE36); Phosphatidylglycerophosphatase and protein-tyrosine phosphatase 1 (PTPMT1, Q9VCI6); Probable cardiolipin synthase (CMP-forming) (CLS, Q9VBN4)

## Metabolites
CDP-DG(18:1(11Z)/22:1(13Z)); CDP-DG(22:1(13Z)/22:1(13Z)); CL(18:1(11Z)/22:1(13Z)/22:1(13Z)/22:1(13Z)); Coenzyme A; Cytidine monophosphate; Cytidine triphosphate; Dihydroxyacetone phosphate; Erucoyl-CoA; Glycerol 3-phosphate; Hydrogen Ion; LPA(18:1(11Z)/0:0); NAD; NADH; PA(18:1(11Z)/22:1(13Z)); PG(18:1(11Z)/22:1(13Z)); PGP(18:1(11Z)/22:1(13Z)); Phosphate; Pyrophosphate; Water; cis-Vaccenoyl-CoA

## Reactions
1. NADH + Dihydroxyacetone phosphate + Hydrogen Ion => NAD + Glycerol 3-phosphate; enzyme: Glycerol-3-phosphate dehydrogenase [NAD(+)], cytoplasmic (Gpdh)
2. Glycerol 3-phosphate + cis-Vaccenoyl-CoA => Coenzyme A + LPA(18:1(11Z)/0:0); enzyme: BcDNA.GH07066 (mino)
3. LPA(18:1(11Z)/0:0) + Erucoyl-CoA => Coenzyme A + PA(18:1(11Z)/22:1(13Z)); enzyme: 1-acyl-sn-glycerol-3-phosphate acyltransferase (Agpat1)
4. Transport: PA(18:1(11Z)/22:1(13Z)) [Mitochondrial Outer Membrane] => PA(18:1(11Z)/22:1(13Z)) [Mitochondrial Inner Membrane]
5. PA(18:1(11Z)/22:1(13Z)) + Cytidine triphosphate => CDP-DG(18:1(11Z)/22:1(13Z)) + Pyrophosphate; enzyme: Phosphatidate cytidylyltransferase (CdsA-RA); EC 2.7.7.41
6. CDP-DG(18:1(11Z)/22:1(13Z)) + Glycerol 3-phosphate => Cytidine monophosphate + PGP(18:1(11Z)/22:1(13Z)); enzyme: CDP-diacylglycerol--glycerol-3-phosphate 3-phosphatidyltransferase (PL D); EC 2.7.8.5
7. Water + PGP(18:1(11Z)/22:1(13Z)) => PG(18:1(11Z)/22:1(13Z)) + Phosphate; enzyme: Phosphatidylglycerophosphatase and protein-tyrosine phosphatase 1 (PTPMT1)
8. CDP-DG(22:1(13Z)/22:1(13Z)) + PG(18:1(11Z)/22:1(13Z)) => Cytidine monophosphate + CL(18:1(11Z)/22:1(13Z)/22:1(13Z)/22:1(13Z)); enzyme: Probable cardiolipin synthase (CMP-forming) (CLS)

## Linked pathways
Glycolysis via Dihydroxyacetone phosphate

## References
PMID 21676256, PMID 22409430, PMID 21985965, PMID 10731132, PMID 12537568, PMID 12537572